GCA_900537995.1 (dienerlab/2026_strain_course): L-tryptophan degradation V (side chain pathway)
Organism: an organism or community that the file does not name
23 reactions and 3 genes.

- NAD + Ethanol <=> H+ + NADH + Acetaldehyde in the cytosol. Ethanol:NAD+ oxidoreductase (EC 1.1.1.1), encoded by LR027880_1_1262 or LR027880_1_784.
- H2O + NAD + Acetaldehyde => 2 H+ + NADH + Acetate in the cytosol. Acetaldehyde:NAD+ oxidoreductase (EC 1.2.1.3), encoded by LR027880_1_784.
- 2 H+ + NADH + beta-Alanine <=> H2O + NAD + 3-Aminopropanal in the cytosol. 3-aminopropanal:NAD+ oxidoreductase (EC 1.2.1.3), encoded by LR027880_1_784.
- NAD + Glycerol <=> H+ + NADH + D-Glyceraldehyde in the cytosol. Glycerol:NAD+ oxidoreductase (EC 1.1.1.21), encoded by LR027880_1_1262 or LR027880_1_3381 or LR027880_1_784.
- NAD + Retinol <=> H+ + NADH + Retinal in the cytosol. Retinol:NAD+ oxidoreductase (EC 1.1.1.1), encoded by LR027880_1_1262 or LR027880_1_784.
- NADH + Mevaldate => NAD + Mevalonic acid in the cytosol. (R)-Mevalonate:NAD+ oxidoreductase (EC 1.1.1.1), encoded by LR027880_1_1262 or LR027880_1_784.
- H+ + NADH + Propanal <=> NAD + Optal in the cytosol. Propane-1,3-diol:NAD+ 1-oxidoreductase (EC 1.1.1.1), encoded by LR027880_1_1262 or LR027880_1_784.
- NAD + 2-phenylethanol <=> H+ + NADH + alpha-Tolualdehyde in the cytosol. Phenylethylalcohol:NAD+ oxidoreductase (EC 1.1.1.1), encoded by LR027880_1_1262 or LR027880_1_784.
- H2O + NAD + Protocatechuatealdehyde <=> 2 H+ + NADH + Homoprotocatechuate in the cytosol. 3,4-Dihydroxyphenylacetaldehyde:NAD+ oxidoreductase (EC 1.2.1.3), encoded by LR027880_1_784.
- NAD + Tyrosol <=> H+ + NADH + 4-Hydroxyphenylacetaldehyde in the cytosol. 4-Hydroxyphenylethanol:NAD+ oxidoreductase (EC 1.1.1.1), encoded by LR027880_1_1262 or LR027880_1_784.
- NAD + 5beta-Cholestane-3alpha,7alpha,26-triol <=> H+ + NADH + 3alpha,7alpha-Dihydroxy-5beta-cholestan-26-al in the cytosol. rxn03282 (EC 1.1.1.1), encoded by LR027880_1_1262 or LR027880_1_784.
- NAD + 3,4-Dihydroxyphenylethyleneglycol <=> H+ + NADH + 3,4-Dihydroxymandelaldehyde in the cytosol. 3,4-Dihydroxyphenylethyleneglycol:NAD+ oxidoreductase (EC 1.1.1.1), encoded by LR027880_1_1262 or LR027880_1_784.
- H2O + NAD + 3,4-Dihydroxymandelaldehyde <=> 2 H+ + NADH + Dihydroxymandelic acid in the cytosol. 3,4-Dihydroxymandelaldehyde:NAD+ oxidoreductase (EC 1.2.1.3), encoded by LR027880_1_784.
- H2O + NAD + 3-Methoxy-4-hydroxyphenylglycolaldehyde <=> 2 H+ + NADH + Vanillylmandelic acid in the cytosol. 3-Methoxy-4-hydroxyphenylglycolaldehyde:NAD+ oxidoreductase (EC 1.2.1.3), encoded by LR027880_1_784.
- NAD + Isoamyl alcohol <=> H+ + NADH + 3-Methylbutanal in the cytosol. 3-Methylbutanol:NAD(P) oxidoreductase (EC 1.1.1.1), encoded by LR027880_1_1262 or LR027880_1_784.
- NAD + 1-Naphthalenemethanol <=> H+ + NADH + 1-Naphthaldehyde in the cytosol. 1-hydroxymethylnaphthalene:NAD+ oxidoreductase (EC 1.1.1.1), encoded by LR027880_1_1262 or LR027880_1_784.
- NAD + (2-Naphthyl)methanol <=> H+ + NADH + 2-Naphthaldehyde in the cytosol. (2-naphthyl)methanol:NAD+ oxidoreductase (EC 1.1.1.1), encoded by LR027880_1_1262 or LR027880_1_784.
- H+ + NADH + Chloral hydrate => H2O + NAD + Trichloroethanol in the cytosol. Trichloroethanol:NAD+ oxidoreductase (EC 1.1.1.1), encoded by LR027880_1_1262 or LR027880_1_784.
- H+ + NADH + Aldophosphamide <=> NAD + Alcophosphamide in the cytosol. alcophosphamide:NAD+ oxidoreductase (EC 1.1.1.1), encoded by LR027880_1_1262 or LR027880_1_784.
- NAD + 2-Phenyl-1,3-propanediol monocarbamate <=> H+ + NADH + 3-Carbamoyl-2-phenylpropionaldehyde in the cytosol. 2-phenyl-1,3-propanediol monocarbamate:NAD+ oxidoreductase (EC 1.1.1.1), encoded by LR027880_1_1262 or LR027880_1_784.
- NAD + 4-Hydroxy-5-phenyltetrahydro-1,3-oxazin-2-one <=> H+ + NADH + 5-Phenyl-1,3-oxazinane-2,4-dione in the cytosol. 4-hydroxy-5-phenyltetrahydro-1,3-oxazin-2-one:NAD+ oxidoreductase (EC 1.1.1.1), encoded by LR027880_1_1262 or LR027880_1_784.
- NAD + trans-3-Chloro-2-propene-1-ol <=> H+ + NADH + 3-Chloroallyl aldehyde in the cytosol. trans-3-Chloro-2-propene-1-ol:NAD+ oxidoreductase (EC 1.1.1.1), encoded by LR027880_1_1262 or LR027880_1_784.
- NAD + cis-3-Chloro-2-propene-1-ol <=> H+ + NADH + cis-3-Chloroallyl aldehyde in the cytosol. cis-3-Chloro-2-propene-1-ol:NAD+ oxidoreductase (EC 1.1.1.1), encoded by LR027880_1_1262 or LR027880_1_784.